Purine synthesis in Helicobacter pylori HP250ASi
Subsystem of AGORA2 Helicobacter pylori HP250ASi, a genome-scale metabolic model of Helicobacter pylori HP250ASi, version 2.01. It holds 4 reactions and 4 genes.
Reactions are grouped by the subsystem they have in other AGORA2 strains.

1. adenylsuccinate lyase (ADSL1r), EC 4.3.2.2
   N6-(1,2-Dicarboxyethyl)-AMP ⇌ AMP + Fumarate  (cytoplasm)
   Genes: WP_000893845.1 or HMPREF1441_RS02655 or HMPREF1441_RS02655 or WP_000893845.1

2. adenylosuccinate lyase (ADSL2r), EC 4.3.2.2
   (S)-2-[5-Amino-1-(5-phospho-D-ribosyl)imidazole-4-carboxamido]succinate ⇌ 5-Amino-1-(5-Phospho-D-ribosyl)imidazole-4-carboxamide + Fumarate  (cytoplasm)
   Genes: HMPREF1441_RS02655 or WP_000893845.1 or HMPREF1441_RS02655 or WP_000893845.1

3. phosphoribosylglycinamide synthetase (PRAGS), EC 6.3.4.13
   ATP + Glycine + 5-Phospho-beta-D-ribosylamine → ADP + N1-(5-Phospho-D-ribosyl)glycinamide + H+ + phosphate  (cytoplasm)
   Genes: 1159069.3.1437.peg

4. phosphoribosylaminoimidazole synthase (PRAIS), EC 6.3.3.1
   ATP + 2-(Formamido)-N1-(5-phospho-D-ribosyl)acetamidine → ADP + 5-amino-1-(5-phospho-D-ribosyl)imidazole + 2 H+ + phosphate  (cytoplasm)
   Genes: 1159069.3.291_11.peg

Genes: WP_000893845.1, HMPREF1441_RS02655, 1159069.3.1437.peg, 1159069.3.291_11.peg